SRR22360833_bin.19 (ParkinsonLab/Chicken_microbiome): BAI-PWY
Organism: an organism or community that the file does not name
4 reactions and 1 gene.

- NAD + Lithocholate ⇌ H+ + NADH + 3-Oxo-5beta-cholanate in the cytosol. 3alpha-Hydroxy-5beta-cholanate:NAD+ oxidoreductase (EC 1.1.1.52), encoded by k141_82924_21928_23529.
- NAD + Cholate ⇌ H+ + NADH + (5beta,7alpha,12alpha)-7,12-dihydroxy-3-oxocholan-24-oate in the cytosol. 3,7,12-trioxo-5beta-cholanate dehydrogenase (EC 1.1.1.52), encoded by k141_82924_21928_23529.
- NAD + Deoxycholate ⇌ H+ + NADH + (5beta,12alpha)-12-hydroxy-3-oxocholan-24-oate in the cytosol. 3alpha-hydroxycholanate dehydrogenase (NAD+) utilizing DCA (EC 1.1.1.52), encoded by k141_82924_21928_23529.
- NAD [cytosol] + Cholate [extracellular space] ⇌ H+ [cytosol] + NADH [cytosol] + (5beta,7alpha,12alpha)-7,12-dihydroxy-3-oxocholan-24-oate [extracellular space]. 3-alpha hydroxysteroid dehydrogenase, NAD+ dependent (EC 1.1.1.52), encoded by k141_82924_21928_23529.